blankName (saracardoso/Metabolic_Models): Nicotinate and nicotinamide metabolism
Organism: Homo sapiens
32 reactions and 48 genes.

1. MAR00712, EC 1.1.1.42
   isocitrate + NADP+ → AKG + CO2 + NADPH  (peroxisome)
   Genes: IDH1 or IDH2
   Evidence: PMID 15173171, 10521434

2. MAR03992, EC 1.6.2.2
   2 ferricytochrome B5 + NADH → 2 ferrocytochrome B5 + H+ + NAD+  (cytosol)
   Genes: CYB5R4 or CYB5R3 or CYB5R1 or CYB5R2 or CYB5R5
   Evidence: PMID 2500149, 6841358, 7294831, 8143727 Closed in the default model.

3. MAR04228, EC 1.13.11.6
   3-hydroxyanthranilate + O2 → 2-amino-3-carboxymuconate semialdehyde + H+  (cytosol)
   Genes: HAAO
   Evidence: PMID 12007609

4. MAR04263, EC 3.6.1.22
   H2O + NAD+ → AMP + 2 H+ + nicotinamide D-ribonucleotide  (cytosol)
   Genes: NUDT12 Closed in the default model.

5. MAR04259, EC 3.5.1.42
   H2O + nicotinamide D-ribonucleotide → H+ + NH3 + nicotinate ribonucleotide  (cytosol)
   Evidence: PMID 7021549 Closed in the default model.

6. MAR04252, EC 3.1.3.5
   H2O + nicotinate ribonucleotide → nicotinate D-ribonucleoside + Pi  (cytosol)
   Genes: ACP3 or NT5C2 or NT5C1A or NT5C3A or NT5C or NT5E or NT5C3B or RBAK or NT5C1B or NT5M or NT5C1B-RDH14
   Evidence: PMID 11690631, 17405878, 6284244, 7999131

7. MAR04253
   ATP + nicotinate D-ribonucleoside → ADP + H+ + nicotinate ribonucleotide  (cytosol)
   Genes: NMRK2 or NMRK1

8. MAR04254, EC 2.4.2.11
   H+ + nicotinate + PRPP ⇌ nicotinate ribonucleotide + PPi  (cytosol)
   Genes: NAPRT
   Evidence: PMID 17604275

9. MAR04257, EC 2.7.7.1, 2.7.7.18
   ATP + H+ + nicotinate ribonucleotide ⇌ deamido-NAD + PPi  (cytosol)
   Genes: NMNAT2 or NMNAT3 or NMNAT1

10. MAR04255, EC 3.6.1.22, 3.6.1.9
   deamido-NAD + H2O → AMP + 2 H+ + nicotinate ribonucleotide  (cytosol)
   Genes: NUDT12 or ENPP3 or ENPP1
   Evidence: PMID 11579996, 11946484 Closed in the default model.

11. MAR04260, EC 6.3.5.1
   ATP + deamido-NAD + glutamine + H2O → AMP + glutamate + H+ + NAD+ + PPi  (cytosol)
   Genes: NADSYN1
   Evidence: PMID 11947665, 12547821, 2107886

12. MAR04261, EC 6.3.5.1
   ATP + deamido-NAD + NH3 → AMP + NAD+ + PPi  (cytosol)
   Genes: NADSYN1

13. MAR04662, EC 2.4.2.1
   nicotinate D-ribonucleoside + Pi → H+ + nicotinate + ribose-1-phosphate  (cytosol)
   Genes: PNP
   Evidence: PMID 2301, 37803

14. MAR08791, EC 2.4.2.1
   H+ + nicotinamide + ribose-1-phosphate ⇌ nicotinamide ribonucleoside + Pi  (cytosol)
   Genes: PNP

15. MAR04265, EC 2.7.1.22
   ATP + nicotinamide ribonucleoside → ADP + H+ + nicotinamide D-ribonucleotide  (cytosol)
   Genes: NMRK2 or NMRK1

16. MAR04262, EC 2.4.2.12
   nicotinamide D-ribonucleotide + PPi ⇌ H+ + nicotinamide + PRPP  (cytosol)
   Genes: NAMPT
   Evidence: PMID 12555668, 1443581, 14612543, 4344987, 6176238

17. MAR07676, EC 2.1.1.1
   nicotinamide + SAM → 1-methylnicotinamide + SAH  (cytosol)
   Genes: NNMT

18. MAR04251, EC 2.4.2.19
   2 H+ + PRPP + quinolinate → CO2 + nicotinate ribonucleotide + PPi  (cytosol)
   Genes: QPRT
   Evidence: PMID 17868694 Closed in the default model.

19. MAR04264, EC 3.1.3.5
   H2O + nicotinamide D-ribonucleotide → nicotinamide ribonucleoside + Pi  (cytosol)
   Genes: ACP3 or NT5C2 or NT5C1A or NT5C3A or NT5C or NT5E or NT5C3B or NT5C1B or NT5M or NT5C1B-RDH14 Closed in the default model.

20. Nicotinamide-Nucleotide Adenylyltransferase (MAR01542), EC 2.7.4.6
   ATP + H+ + nicotinamide D-ribonucleotide → NAD+ + PPi  (cytosol)
   Genes: NMNAT2 or NMNAT3

21. MAR04267, EC 2.7.7.1
   ATP + H+ + nicotinamide D-ribonucleotide → NAD+ + PPi  (mitochondria)
   Genes: NMNAT2 or NMNAT3 or NMNAT1 Closed in the default model.

22. MAR04269, EC 2.7.1.23
   ATP + NAD+ → ADP + H+ + NADP+  (cytosol)
   Genes: NADK or NADK2
   Evidence: PMID 11594753

23. MAR04270, EC 3.1.3.2
   H2O + NADP+ → NAD+ + Pi  (cytosol)
   Genes: ACP3 or ACP5 or ACP4 or ACP1 or PXYLP1 or ACP6 or ACP7 Closed in the default model.

24. MAR04276, EC 2.7.7.1
   ATP + H+ + nicotinate ribonucleotide → deamido-NAD + PPi  (nucleus)
   Genes: NMNAT1 Closed in the default model.

25. MAR04278, EC 6.3.5.1
   ATP + deamido-NAD + NH3 → AMP + NAD+ + PPi  (nucleus)
   Genes: NADSYN1

26. MAR07142, EC 3.2.2.5
   H2O + NAD+ → ADP-ribose + H+ + nicotinamide  (extracellular)
   Genes: CD38 or BST1 Closed in the default model.

27. MAR07143, EC 3.2.2.5
   H2O + NAD+ → ADP-ribose + H+ + nicotinamide  (cytosol)
   Genes: CD38 or BST1 Closed in the default model.

28. MAR07623, EC 2.4.2.31
   [protein]-L-arginine + NAD+ → [protein]-omega-N-(ADP-D-ribosyl)-L-arginine + H+ + nicotinamide  (cytosol)
   Genes: SIRT6 or ART4 or ART1 or ART3 or ART5 Closed in the default model.

29. MAR07625, EC 2.4.2.31
   [protein]-L-arginine + H2O + NAD+ → [protein] + H+ + N(omega)-(ADP-D-ribosyl)-L-arginine + nicotinamide  (cytosol)
   Genes: SIRT6 or ART4 or ART1 or ART3 or ART5 Closed in the default model.

30. MAR07627, EC 3.2.2.5
   H2O + NADP+ → ADP-ribose-2-phosphate + H+ + nicotinamide  (cytosol)
   Genes: CD38 or BST1 Closed in the default model.

31. MAR08788, EC 3.2.2.5
   H2O + NADP+ → ADP-ribose-2-phosphate + H+ + nicotinamide  (extracellular)
   Genes: CD38 or BST1

32. MAR08790, EC 2.7.7.1
   ATP + H+ + nicotinamide D-ribonucleotide → NAD+ + PPi  (nucleus)
   Genes: NMNAT1 Closed in the default model.

Genes: IDH1, IDH2, CYB5R4, CYB5R3, CYB5R1, CYB5R2, CYB5R5, HAAO, QPRT, ACP3, NT5C2, NT5C1A, NT5C3A, NT5C, NT5E, NT5C3B, RBAK, NT5C1B, NT5M, NT5C1B-RDH14, NMRK2, NMRK1, NAPRT, NUDT12, ENPP3, ENPP1, NMNAT2, NMNAT3, NMNAT1, NADSYN1, NAMPT, NADK, NADK2, ACP5, ACP4, ACP1, PXYLP1, ACP6, ACP7, PNP, CD38, BST1, SIRT6, ART4, ART1, ART3, ART5, NNMT